One subsystem of SRR9220528.asm1 (Gibbons-Lab/2021_microbiome_course_data), a genome-scale metabolic model of an organism or community that the file does not name: 3 reactions and 2 genes.
The model file names no subsystems; reactions are grouped by the subsystem or pathway that their identifiers have in BiGG, VMH, KEGG or MetaCyc, so a group may be only a fragment of its pathway.

- 2-(alpha-Hydroxyethyl)thiamine diphosphate + Pyruvate -> (S)-2-Acetolactate + Thiamine diphosphate in the cytosol. Acetolactate synthase (step 2), encoded by k141_14_25 or k141_57_48.
- (S)-2-Aceto-2-hydroxybutanoate -> (R)-3-Hydroxy-3-methyl-2-oxopentanoate in the cytosol. Ketol-acid reductoisomerase, no gene assigned.
- (R)-3-Hydroxy-3-methyl-2-oxopentanoate + H+ + NADPH -> (R)-2,3-Dihydroxy-3-methylpentanoate + NADP+ in the cytosol. Ketol-acid reductoisomerase, (R)-2,3-Dihydroxy-3-methylpentanoate forming, no gene assigned.

Genes: k141_14_25, k141_57_48

Subsystem: Amino acid metabolism: Valine, Leucine and Isoleucine biosynthesis